Cardiolipin Biosynthesis CL(22:5(7Z,10Z,13Z,16Z,19Z)/18:0/16:1(9Z)/22:5(7Z,10Z,13Z,16Z,19Z)) (SMP0695743)

Organism: Rattus norvegicus
Category: Metabolite Pathway / Metabolic

Description:
Cardiolipin (CL) is an important component of the inner mitochondrial membrane where it constitutes about 20% of the total lipid composition. It is essential for the optimal function of numerous enzymes that are involved in mitochondrial energy metabolism (Wikipedia). Cardiolipin biosynthesis occurs mainly in the mitochondria, but there also exists an alternative synthesis route for CDP-diacylglycerol that takes place in the endoplasmic reticulum. This second route may supplement this pathway. All membrane-localized enzymes are coloured dark green in the image. First, dihydroxyacetone phosphate (or glycerone phosphate) from glycolysis is used by the cytosolic enzyme glycerol-3-phosphate dehydrogenase [NAD(+)] to synthesize sn-glycerol 3-phosphate. Second, the mitochondrial outer membrane enzyme glycerol-3-phosphate acyltransferase esterifies an acyl-group to the sn-1 position of sn-glycerol 3-phosphate to form 1-acyl-sn-glycerol 3-phosphate (lysophosphatidic acid or LPA). Third, the enzyme 1-acyl-sn-glycerol-3-phosphate acyltransferase converts LPA into phosphatidic acid (PA or 1,2-diacyl-sn-glycerol 3-phosphate) by esterifying an acyl-group to the sn-2 position of the glycerol backbone. PA is then transferred to the inner mitochondrial membrane to continue cardiolipin synthesis. Fourth, magnesium-dependent phosphatidate cytidylyltransferase catalyzes the conversion of PA into CDP-diacylglycerol. Fifth, CDP-diacylglycerol--glycerol-3-phosphate 3-phosphatidyltransferase synthesizes phosphatidylglycerophosphate (PGP). Sixth, phosphatidylglycerophosphatase and protein-tyrosine phosphatase dephosphorylates PGP to form phosphatidylglycerol (PG). Last, cardiolipin synthase catalyzes the synthesis of cardiolipin by transferring a phosphatidyl group from a second CDP-diacylglycerol to PG. It requires a divalent metal cation cofactor.

References:
PMID 15057822, PMID 22673903, PMID 15489334, PMID 15632090